gmx (ericamanga/SoybeanSeedModel): Reactions with no subsystem (part 2 of 15)
Organism: an organism or community that the file does not name
2664 reactions and 6118 genes.

- H+ + NADH + a trans-delta;2-decenoyl-[acp] -> NAD+ + a decanoyl-[acp] in the plastid. trans-delta;2-decenoyl-[acp]-reductase, encoded by GLYMA.12G027300 or GLYMA.11G101400 or GLYMA.08G345900 or GLYMA.18G156100.
- H+ + a malonyl-[acp] + a decanoyl-[acp] -> CARBON-DIOXIDE_p + a holo-[acyl-carrier protein] + a 3-oxo-dodecanoyl-[acp] in the plastid. 3-oxo-dodecanoyl-[acyl-carrier protein] synthase, encoded by GLYMA.05G129600 or GLYMA.08G084300 or GLYMA.18G270400.
- NADPH + H+ + a 3-oxo-dodecanoyl-[acp] -> NADP + a (R)-3-hydroxydodecanoyl-[acp] in the plastid. 3-oxo-dodecanoyl-[acyl-carrier protein] reductase, no gene assigned.
- a (R)-3-hydroxydodecanoyl-[acp] -> H2O + a trans dodec-2-enoyl-[acp] in the plastid. 3-hydroxydodecanoyl-[acyl-carrier protein] dehydratase, no gene assigned.
- H+ + NADH + a trans dodec-2-enoyl-[acp] -> NAD+ + a dodecanoyl-[acp] in the plastid. trans dodec-2-enoyl-[acp] reductase, encoded by GLYMA.12G027300 or GLYMA.11G101400 or GLYMA.08G345900 or GLYMA.18G156100.
- H2O + a dodecanoyl-[acp] -> H+ + a holo-[acyl-carrier protein] + ddca in the plastid. 3_1_2_21_RXN_p, no gene assigned.
- H+ + a malonyl-[acp] + a dodecanoyl-[acp] -> CARBON-DIOXIDE_p + a holo-[acyl-carrier protein] + a 3-oxo-myristoyl-[acp] in the plastid. beta;-ketoacyl-acyl-carrier-protein synthase I, encoded by GLYMA.05G129600 or GLYMA.08G084300 or GLYMA.18G270400.
- NADPH + H+ + a 3-oxo-myristoyl-[acp] -> NADP + an (3R)-3-hydroxymyristoyl-[acp] in the plastid. 3-oxo-meristoyl-[acyl-carrier protein] reductase, no gene assigned.
- an (3R)-3-hydroxymyristoyl-[acp] -> H2O + a trans tetradec-2-enoyl-[acp] in the plastid. 3-hydroxymyristoyl-[acyl-carrier protein] dehydratase, no gene assigned.
- H+ + NADH + a trans tetradec-2-enoyl-[acp] -> NAD+ + a myristoyl-[acp] in the plastid. trans tetradec-2-enoyl-[acp] reductase, encoded by GLYMA.12G027300 or GLYMA.11G101400 or GLYMA.08G345900 or GLYMA.18G156100.
- H2O + a myristoyl-[acp] -> H+ + a holo-[acyl-carrier protein] + CPD-7836_p in the plastid. RXN_10727_p, encoded by GLYMA.03G002300.
- H+ + a malonyl-[acp] + a myristoyl-[acp] -> CARBON-DIOXIDE_p + a holo-[acyl-carrier protein] + a 3-oxo-palmitoyl-[acp] in the plastid. 3-oxo-palmitoyl-[acyl-carrier protein] synthase, encoded by GLYMA.05G129600 or GLYMA.08G084300 or GLYMA.18G270400.
- NADPH + H+ + a 3-oxo-palmitoyl-[acp] -> NADP + an (R)-3-hydroxypalmitoyl-[acp] in the plastid. 3-oxo-palmitoyl-[acyl-carrier protein] reductase, no gene assigned.
- an (R)-3-hydroxypalmitoyl-[acp] -> H2O + a trans hexadecenoyl-[acp] in the plastid. 3-hydroxypalmitoyl-[acyl-carrier-protein] dehydratase, no gene assigned.
- H+ + NADH + a trans hexadecenoyl-[acp] -> NAD+ + a palmitoyl-[acp] in the plastid. trans hexadecenoyl-[acp] reductase, encoded by GLYMA.12G027300 or GLYMA.11G101400 or GLYMA.08G345900 or GLYMA.18G156100.
- H2O + a palmitoyl-[acp] -> H+ + a holo-[acyl-carrier protein] + Palmitate in the plastid. RXN-9549, encoded by GLYMA.03G002300.
- H+ + malonyl-CoA + a palmitoyl-[acp] -> CARBON-DIOXIDE_p + coenzyme A + 3-oxo-stearoyl-ACPs_p in the plastid. RXN_9632_p, no gene assigned.
- NADPH + H+ + 3-oxo-stearoyl-ACPs_p -> NADP + R-3-hydroxystearoyl-ACPs_p in the plastid. RXN_9633_p, no gene assigned.
- R-3-hydroxystearoyl-ACPs_p -> H2O + Octadec-2-enoyl-ACPs_p in the plastid. RXN_9634_p, no gene assigned.
- H+ + NADH + Octadec-2-enoyl-ACPs_p -> NAD+ + Stearoyl-ACPs_p in the plastid. RXN_9635_p, encoded by GLYMA.12G027300 or GLYMA.11G101400 or GLYMA.08G345900 or GLYMA.18G156100.
- 2 a reduced ferredoxin + 2 H+ + oxygen + Stearoyl-ACPs_p -> 2 an oxidized ferredoxin + 2 H2O + Oleoyl-ACPs_p in the plastid. RXN_7903_p, no gene assigned.
- H2O + Oleoyl-ACPs_p -> H+ + a holo-[acyl-carrier protein] + OLEATE-CPD_p in the plastid. 3_1_2_14_RXN_p, encoded by GLYMA.08G349200 or GLYMA.17G120400 or GLYMA.06G168000 or GLYMA.05G012300 or GLYMA.04G151600 or GLYMA.06G168100 or GLYMA.06G211300 or GLYMA.04G197400 or GLYMA.20G122900 or GLYMA.04G197500 or GLYMA.10G268200 or GLYMA.18G167300.
- 2 a reduced ferredoxin + 2 H+ + Oleoyl-ACPs_p + oxygen -> 2 an oxidized ferredoxin + 2 H2O + Linoleoyl-ACPs_p in the plastid. Linoleoyl_ACP_desaturase_p, no gene assigned.
- H2O + Linoleoyl-ACPs_p -> H+ + a holo-[acyl-carrier protein] + Linoleate in the plastid. Linoleoyl-ACP-hydrolase, no gene assigned.
- H2O + Stearoyl-ACPs_p -> H+ + a holo-[acyl-carrier protein] + stearate in the plastid. RXN_9548_p, no gene assigned.
- NADH + CHLOROPHYLL-B_p -> NAD+ + 71-hydroxychlorophyll a in the plastid. RXN-7678, encoded by GLYMA.15G215900 or GLYMA.07G085700 or GLYMA.09G191200.
- DELTA3-ISOPENTENYL-PP_p + geranyl diphosphate -> diphosphate + (2E,6E)-farnesyl diphosphate in the plastid. FPPSYN-RXN, encoded by GLYMA.09G015600 or GLYMA.20G047100 or GLYMA.04G177500 or GLYMA.15G121400 or GLYMA.11G197200.
- DELTA3-ISOPENTENYL-PP_p + dimethylallyl diphosphate -> diphosphate + geranyl diphosphate in the plastid. GPPSYN-RXN, encoded by GLYMA.11G151600 or GLYMA.09G015600 or GLYMA.02G171800 or GLYMA.05G100400 or GLYMA.17G166000 or GLYMA.20G047100 or GLYMA.04G177500 or GLYMA.15G121400 or GLYMA.11G197200.
- DELTA3-ISOPENTENYL-PP_p <-> dimethylallyl diphosphate in the plastid. IPPISOM-RXN, encoded by GLYMA.13G072500 or GLYMA.09G250200 or GLYMA.18G242300.
- H+ + NADH + 1-hydroxy-2-methyl-2-(E)-butenyl 4-diphosphate -> NAD+ + H2O + DELTA3-ISOPENTENYL-PP_p in the plastid. ISPH2-RXN, encoded by GLYMA.12G046000 or GLYMA.11G120900.
- NADPH + H+ + 1-hydroxy-2-methyl-2-(E)-butenyl 4-diphosphate -> NADP + H2O + dimethylallyl diphosphate in the plastid. RXN0-884, encoded by GLYMA.12G046000 or GLYMA.11G120900.
- H+ + NADH + 1-hydroxy-2-methyl-2-(E)-butenyl 4-diphosphate -> NAD+ + H2O + dimethylallyl diphosphate in the plastid. RXN0-884, encoded by GLYMA.12G046000 or GLYMA.11G120900.
- phosphate + ATP + Pyruvate -> H+ + AMP + phosphoenolpyruvate + diphosphate in the plastid. PYRUVATEORTHOPHOSPHATE-DIKINASE-RXN, encoded by GLYMA.17G020600 or GLYMA.07G253700 or GLYMA.06G252400.
- phosphoenolpyruvate + shikimate 3-phosphate -> phosphate + 5-enolpyruvyl-shikimate 3-phosphate in the plastid. 2.5.1.19-RXN, encoded by GLYMA.03G027400 or GLYMA.01G139600.
- 5-enolpyruvyl-shikimate 3-phosphate -> phosphate + chorismate in the plastid. CHORISMATE-SYNTHASE-RXN, encoded by GLYMA.10G211400 or GLYMA.20G179500.
- L-glutamine + chorismate -> L-glutamate + 4-amino-4-deoxychorismate in the plastid. PABASYN-RXN, encoded by GLYMA.10G211600 or GLYMA.20G179400.
- 4-amino-4-deoxychorismate -> H+ + Pyruvate + P-AMINO-BENZOATE_p in the plastid. ADCLY-RXN, encoded by GLYMA.04G081000 or GLYMA.06G082700 or GLYMA.12G226400 or GLYMA.13G274400 or GLYMA.17G190800.
- 2-phospho-D-glycerate <-> H2O + phosphoenolpyruvate in the plastid. 2PGADEHYDRAT-RXN, encoded by GLYMA.15G235300 or GLYMA.19G068500 or GLYMA.04G157000 or GLYMA.03G190500 or GLYMA.19G190900 or GLYMA.02G304200 or GLYMA.15G207600 or GLYMA.04G144300 or GLYMA.14G009600 or GLYMA.04G173400 or GLYMA.09G153900 or GLYMA.06G208200 or GLYMA.16G204600.
- H2O + phosphoenolpyruvate + D-erythrose 4-phosphate -> phosphate + 3-deoxy-D-arabino-heptulosonate-7-phosphate in the plastid. DAHPSYN-RXN, encoded by GLYMA.06G101700 or GLYMA.14G176600 or GLYMA.02G208400 or GLYMA.15G054700.
- 3-deoxy-D-arabino-heptulosonate-7-phosphate -> phosphate + 3-dehydroquinate in the plastid. 3-DEHYDROQUINATE-SYNTHASE-RXN, encoded by GLYMA.01G164300 or GLYMA.11G078700.
- 3-dehydroquinate -> H2O + 3-dehydroshikimate in the plastid. 3-DEHYDROQUINATE-DEHYDRATASE-RXN, encoded by GLYMA.03G242400 or GLYMA.19G239800 or GLYMA.20G230300 or GLYMA.01G082200 or GLYMA.08G264000.
- NADPH + H+ + 3-dehydroshikimate -> NADP + shikimate in the plastid. SHIKIMATE-5-DEHYDROGENASE-RXN, encoded by GLYMA.19G239800 or GLYMA.20G230300 or GLYMA.03G242400 or GLYMA.01G082200 or GLYMA.08G264000.
- ATP + shikimate -> H+ + shikimate 3-phosphate + ADP in the plastid. SHIKIMATE-KINASE-RXN, encoded by GLYMA.18G121700 or GLYMA.06G146600 or GLYMA.04G219200 or GLYMA.08G141500 or GLYMA.05G183700 or GLYMA.04G219300.
- H+ + phosphoenolpyruvate + ADP -> ATP + Pyruvate in the plastid. PEPDEPHOS-RXN, encoded by GLYMA.10G227800 or GLYMA.20G189300 or GLYMA.10G141600 or GLYMA.20G136200 or GLYMA.12G072800 or GLYMA.10G201100 or GLYMA.08G226500 or GLYMA.07G224800 or GLYMA.10G065000 or GLYMA.02G165300 or GLYMA.10G178900 or GLYMA.13G061000 or GLYMA.16G152300 or GLYMA.02G071000 or GLYMA.13G149800 or GLYMA.05G000700 or GLYMA.16G173100 or GLYMA.01G200200 or GLYMA.20G211200 or GLYMA.02G071100 or GLYMA.10G255100 or GLYMA.09G126300 or GLYMA.20G164500 or GLYMA.03G189700 or GLYMA.20G024800 or GLYMA.19G000700 or GLYMA.02G165000 or GLYMA.19G190100 or GLYMA.11G041900 or GLYMA.05G095000 or GLYMA.05G098000.
- L-Serine + indole -> H2O + L-Tryptophan in the plastid. RXN0-2382, encoded by GLYMA.19G042400 or GLYMA.08G312300 or GLYMA.13G049500 or GLYMA.18G102800 or GLYMA.11G003500 or GLYMA.19G160800 or GLYMA.03G158400 or GLYMA.09G101000.
- acetyl-CoA + L-Serine -> coenzyme A + O-acetyl-L-serine in the plastid. SERINE-O-ACETTRAN-RXN, encoded by GLYMA.02G299100 or GLYMA.02G042000 or GLYMA.16G027700 or GLYMA.16G118800 or GLYMA.17G208800 or GLYMA.11G084100 or GLYMA.18G188200 or GLYMA.07G058800 or GLYMA.01G160000 or GLYMA.18G080000 or GLYMA.14G014700 or GLYMA.08G327400.
- ATP + 3-phospho-D-glycerate <-> 1,3-bisphospho-D-glycerate + ADP in the plastid. PHOSGLYPHOS-RXN, encoded by GLYMA.15G262100 or GLYMA.13G045400 or GLYMA.08G165500 or GLYMA.19G049700 or GLYMA.08G165400 or GLYMA.15G261900.
- NADPH + H+ + 1,3-bisphospho-D-glycerate -> NADP + D-glyceraldehyde 3-phosphate + phosphate in the plastid. 1.2.1.13-RXN, encoded by GLYMA.16G044900 or GLYMA.19G106800 or GLYMA.16G150200 or GLYMA.02G068800 or GLYMA.04G015900 or GLYMA.12G161000 or GLYMA.06G015900 or GLYMA.01G051800.
- D-glyceraldehyde 3-phosphate + D-sedoheptulose 7-phosphate <-> D-xylulose 5-phosphate + D-ribose 5-phosphate in the plastid. 1TRANSKETO-RXN, encoded by GLYMA.10G293500 or GLYMA.20G243500 or GLYMA.11G118700 or GLYMA.01G120200 or GLYMA.03G027500.
- D-ribose 5-phosphate + ATP -> H+ + AMP + 5-phospho-alpha;-D-ribose 1-diphosphate in the plastid. PRPPSYN-RXN, encoded by GLYMA.01G026800 or GLYMA.17G153200 or GLYMA.18G107000 or GLYMA.05G070500 or GLYMA.02G038000 or GLYMA.07G122000 or GLYMA.03G100800 or GLYMA.08G309300.
- D-ribose 5-phosphate <-> D-ribulose 5-phosphate in the plastid. RIB5PISOM-RXN, encoded by GLYMA.09G030500 or GLYMA.15G136200 or GLYMA.19G243000 or GLYMA.20G125200 or GLYMA.08G214700 or GLYMA.10G265400 or GLYMA.03G246300 or GLYMA.19G243800.
- ATP + D-ribulose 5-phosphate -> H+ + ADP + D-ribulose-1,5-bisphosphate in the plastid. PHOSPHORIBULOKINASE-RXN, encoded by GLYMA.01G010200 or GLYMA.09G210900.
- oxygen + D-ribulose-1,5-bisphosphate -> 2 H+ + 3-phospho-D-glycerate + 2-phosphoglycolate in the plastid. RXN-961, no gene assigned.
- H2O + 2-phosphoglycolate -> phosphate + Glycolate in the plastid. GPH-RXN, encoded by GLYMA.09G247900 or GLYMA.18G244900 or GLYMA.15G121300 or GLYMA.09G015500.
- D-ribulose 5-phosphate <-> D-xylulose 5-phosphate in the plastid. RIBULP3EPIM-RXN, encoded by GLYMA.19G088400 or GLYMA.05G025300 or GLYMA.16G059000 or GLYMA.17G101700.
- D-xylulose 5-phosphate + D-erythrose 4-phosphate <-> D-glyceraldehyde 3-phosphate + beta;-D-fructofuranose 6-phosphate in the plastid. D-Fructose 6-phosphate:D-glyceraldehyde-3-phosphate glycolaldehyde transferase, no gene assigned.
- ATP + beta;-D-fructofuranose 6-phosphate -> H+ + ADP + fructose 1,6-bisphosphate in the plastid. 6PFRUCTPHOS-RXN, encoded by GLYMA.06G243200 or GLYMA.09G161200 or GLYMA.14G073100 or GLYMA.04G030600 or GLYMA.12G016500 or GLYMA.11G108900 or GLYMA.05G224900 or GLYMA.02G040300 or GLYMA.06G088600 or GLYMA.04G086900 or GLYMA.08G280700 or GLYMA.01G005400 or GLYMA.07G126400 or GLYMA.08G199800 or GLYMA.08G031700 or GLYMA.15G020900 or GLYMA.20G195700 or GLYMA.13G353400 or GLYMA.07G014300 or GLYMA.01G024800 or GLYMA.18G145500 or GLYMA.07G269500 or GLYMA.10G194300.
- fructose 1,6-bisphosphate <-> D-glyceraldehyde 3-phosphate + dihydroxyacetone phosphate in the plastid. F16ALDOLASE-RXN, encoded by GLYMA.04G008300 or GLYMA.03G191500 or GLYMA.13G151800 or GLYMA.10G268500 or GLYMA.14G010900 or GLYMA.11G111100 or GLYMA.02G222400 or GLYMA.10G066700 or GLYMA.12G037400 or GLYMA.14G189400 or GLYMA.07G103000 or GLYMA.11G111400 or GLYMA.20G122500 or GLYMA.12G153000 or GLYMA.02G303000.
- dihydroxyacetone phosphate + alpha;-iminosuccinate -> phosphate + 2 H2O + quinolinate in the plastid. QUINOLINATE-SYNTHA-RXN, encoded by GLYMA.17G125100 or GLYMA.05G042400.
- D-erythrose 4-phosphate + dihydroxyacetone phosphate -> D-sedoheptulose-1,7-bisphosphate in the plastid. SEDOBISALDOL-RXN, no gene assigned.
- H2O + D-sedoheptulose-1,7-bisphosphate -> phosphate + D-sedoheptulose 7-phosphate in the plastid. SEDOHEPTULOSE-BISPHOSPHATASE-RXN, encoded by GLYMA.11G227100 or GLYMA.18G030400 or GLYMA.11G226900.
- D-glyceraldehyde 3-phosphate + D-sedoheptulose 7-phosphate <-> D-erythrose 4-phosphate + beta;-D-fructofuranose 6-phosphate in the plastid. TRANSALDOL-RXN, encoded by GLYMA.10G293500 or GLYMA.20G243500 or GLYMA.18G139200 or GLYMA.18G299100 or GLYMA.05G056400 or GLYMA.15G205300 or GLYMA.13G043400 or GLYMA.08G362900 or GLYMA.08G007300 or GLYMA.02G189100 or GLYMA.03G072600 or GLYMA.08G277700 or GLYMA.17G138600 or GLYMA.05G199800.
- beta;-D-glucose 6-phosphate <-> beta;-D-fructofuranose 6-phosphate in the plastid. glucose-6-phosphate isomerase, encoded by GLYMA.06G093100 or GLYMA.02G212600 or GLYMA.04G092400 or GLYMA.14G180500 or GLYMA.06G094300.
- D-glyceraldehyde 3-phosphate <-> dihydroxyacetone phosphate in the plastid. TRIOSEPISOMERIZATION-RXN, encoded by GLYMA.03G185800 or GLYMA.13G146200 or GLYMA.15G038100 or GLYMA.10G059500 or GLYMA.13G336200 or GLYMA.19G186000.
- D-glyceraldehyde 3-phosphate + phosphate + NAD+ <-> H+ + 1,3-bisphospho-D-glycerate + NADH in the plastid. GAPOXNPHOSPHN-RXN, encoded by GLYMA.16G044900 or GLYMA.19G106800 or GLYMA.16G150200 or GLYMA.06G015900 or GLYMA.04G015900 or GLYMA.09G099700 or GLYMA.19G078300 or GLYMA.16G081400 or GLYMA.06G172600 or GLYMA.04G193400 or GLYMA.03G092700 or GLYMA.04G193500 or GLYMA.18G009700 or GLYMA.11G247600 or GLYMA.06G172700 or GLYMA.05G073100.
- H2O + fructose 1,6-bisphosphate -> phosphate + beta;-D-fructofuranose 6-phosphate in the plastid. F16BDEPHOS-RXN, encoded by GLYMA.08G067500 or GLYMA.08G182300 or GLYMA.07G182300 or GLYMA.15G050100 or GLYMA.18G193600 or GLYMA.16G168000 or GLYMA.07G142700 or GLYMA.20G166400 or GLYMA.10G225400.
- H2O + ATP + L-glutamine + N2-formyl-N1-(5-phospho-beta;-D-ribosyl)glycinamide -> H+ + phosphate + ADP + L-glutamate + 2-(formamido)-N1-(5-phospho-beta;-D-ribosyl)acetamidine in the plastid. FGAMSYN-RXN, encoded by GLYMA.11G221100 or GLYMA.18G036300.
- ATP + 2-(formamido)-N1-(5-phospho-beta;-D-ribosyl)acetamidine -> H+ + phosphate + ADP + 5-amino-1-(5-phospho-beta;-D-ribosyl)imidazole in the plastid. AIRS-RXN, encoded by GLYMA.08G001000 or GLYMA.05G192900.
- H2O + L-histidinol-phosphate -> phosphate + histidinol in the plastid. HISTIDPHOS-RXN, encoded by GLYMA.04G009800 or GLYMA.06G009800.
- NAD+ + histidinol -> H+ + NADH + histidinal in the plastid. Histidinol dehydrogenase, encoded by GLYMA.20G022700 or GLYMA.15G131700 or GLYMA.08G081500 or GLYMA.09G025600.
- NAD+ + H2O + histidinal -> 2 H+ + NADH + L-Histidine in the plastid. Histidinal dehydrogenase, encoded by GLYMA.20G022700 or GLYMA.15G131700 or GLYMA.08G081500 or GLYMA.09G025600.
- 2 NAD+ + H2O + histidinol -> 3 H+ + 2 NADH + L-Histidine in the plastid. RXN-8001, encoded by GLYMA.20G022700 or GLYMA.15G131700 or GLYMA.08G081500 or GLYMA.09G025600.
- 2 H+ + oxygen + CoproporphyrinogenIII -> 2 CARBON-DIOXIDE_p + 2 H2O + protoporphyrinogen IX in the plastid. RXN0-1461, encoded by GLYMA.14G003200.
- 3 oxygen + protoporphyrinogen IX -> 3 hydrogen peroxide + protoporphyrin IX in the plastid. PROTOPORGENOXI-RXN, encoded by GLYMA.08G173600 or GLYMA.19G087600 or GLYMA.02G007200 or GLYMA.10G138600.
- H2O + ATP + Mg+2_p + protoporphyrin IX -> 3 H+ + phosphate + ADP + Mg-protoporphyrin in the plastid. RXN1F-20, encoded by GLYMA.13G171800 or GLYMA.19G139300 or GLYMA.11G016000 or GLYMA.13G232500 or GLYMA.01G226700 or GLYMA.03G137000 or GLYMA.15G080200 or GLYMA.10G097800 or GLYMA.01G122900 or GLYMA.07G204300 or GLYMA.20G073800.
- Mg-protoporphyrin + S-adenosyl-L-methionine -> magnesium-protoporphyrin IX 13-monomethyl ester + S-adenosyl-L-homocysteine in the plastid. RXN-Mg-PROTOPORPHYRIN-METHYLESTER-SYN, encoded by GLYMA.13G099200 or GLYMA.05G200500 or GLYMA.08G007900.
- NADPH + H+ + oxygen + magnesium-protoporphyrin IX 13-monomethyl ester -> NADP + H2O + 131-hydroxy-magnesium-protoporphyrin IX 13-monomethyl ester in the plastid. magnesium-protoporphyrin-IX 13-monomethyl ester,NADPH:oxygen monooxygenase, encoded by GLYMA.18G049400 or GLYMA.11G201500 or GLYMA.19G123800 or GLYMA.03G119500.
- NADPH + H+ + oxygen + 131-hydroxy-magnesium-protoporphyrin IX 13-monomethyl ester -> NADP + 2 H2O + 131-oxo-magnesium-protoporphyrin IX 13-monomethyl ester in the plastid. 131-hydroxy-magnesium-protoporphyrin IX 13-monomethyl ester 13-dehydrogenase, encoded by GLYMA.18G049400 or GLYMA.11G201500 or GLYMA.19G123800 or GLYMA.03G119500.
- NADPH + oxygen + 131-oxo-magnesium-protoporphyrin IX 13-monomethyl ester -> NADP + 2 H2O + 2,4-divinyl protochlorophyllide a in the plastid. 131-oxo-magnesium-protoporphyrin IX 13-monomethyl ester dehydrogenase, encoded by GLYMA.18G049400 or GLYMA.11G201500 or GLYMA.19G123800 or GLYMA.03G119500.
- NADPH + H+ + 2,4-divinyl protochlorophyllide a -> NADP + protochlorophyllide a in the plastid. RXN1F-72, no gene assigned.
- NADPH + H+ + protochlorophyllide a -> NADP + chlorophyllide a in the plastid. RXN1F-10, encoded by GLYMA.12G222200 or GLYMA.06G247100 or GLYMA.12G150400.
- NADPH + 2 H+ + oxygen + chlorophyllide a -> NADP + H2O + 71-hydroxychlorophyllide a in the plastid. chlorophyllide-a monooxygenase, encoded by GLYMA.15G215900 or GLYMA.04G249400 or GLYMA.06G113500 or GLYMA.13G078400 or GLYMA.14G150600.
- NADPH + H+ + oxygen + 71-hydroxychlorophyllide a -> NADP + 2 H2O + chlorophyllide b in the plastid. 71-hydroxychlorophyllide a monooxygenase, encoded by GLYMA.15G215900 or GLYMA.04G249400 or GLYMA.06G113500 or GLYMA.13G078400 or GLYMA.14G150600.
- NAD+ + (S)-malate <-> H+ + NADH + Oxaloacetate in the plastid. MALATE-DEH-RXN, encoded by GLYMA.05G026300 or GLYMA.07G113600 or GLYMA.12G159300 or GLYMA.06G231500 or GLYMA.11G043900 or GLYMA.13G104800 or GLYMA.07G185400 or GLYMA.02G005500 or GLYMA.08G063800 or GLYMA.10G006500 or GLYMA.17G100600 or GLYMA.01G197700 or GLYMA.01G197700 or GLYMA.17G100600 or GLYMA.10G006500 or GLYMA.08G063800 or GLYMA.02G005500 or GLYMA.07G185400 or GLYMA.13G104800 or GLYMA.11G043900 or GLYMA.06G231500 or GLYMA.12G159300 or GLYMA.07G113600 or GLYMA.05G026300.
- NADPH + H+ + Oxaloacetate -> NADP + (S)-malate in the plastid. MALATE-DEHYDROGENASE-NADP+-RXN, encoded by GLYMA.20G192200 or GLYMA.10G197700.
- NADP + (S)-malate -> NADPH + CARBON-DIOXIDE_p + Pyruvate in the plastid. MALIC-NADP-RXN, encoded by GLYMA.18G124100 or GLYMA.05G227400 or GLYMA.01G008500 or GLYMA.08G201200 or GLYMA.08G034300 or GLYMA.16G077800 or GLYMA.04G086300 or GLYMA.13G354900 or GLYMA.06G087800 or GLYMA.15G204400 or GLYMA.07G015700 or GLYMA.18G261800 or GLYMA.15G241700 or GLYMA.15G019300.
- H+ + Oxaloacetate -> CARBON-DIOXIDE_p + Pyruvate in the plastid. OXALODECARB-RXN, encoded by GLYMA.15G063400 or GLYMA.18G242200 or GLYMA.09G250300 or GLYMA.13G250900.
- H2O + N-acetyl-L-ornithine -> Acetate + L-ornithine in the plastid. ACETYLORNDEACET-RXN, encoded by GLYMA.01G198600 or GLYMA.11G043300.
- acetyl-CoA + ATP + hydrogen carbonate -> H+ + phosphate + ADP + malonyl-CoA in the plastid. ACETYL-COA-CARBOXYLTRANSFER-RXN, encoded by GLYMA.04G104900 or GLYMA.06G263800 or GLYMA.10G109600 or GLYMA.07G137400 or GLYMA.06G105900 or GLYMA.05G221100 or GLYMA.18G196000 or GLYMA.08G027600 or GLYMA.18G195700 or GLYMA.13G057400 or GLYMA.15G248500 or GLYMA.18G195900 or GLYMA.19G028800 or GLYMA.18G265300 or GLYMA.18G243500 or GLYMA.11G233700 or GLYMA.15G010300 or GLYMA.18G023300 or GLYMA.13G363500 or GLYMA.09G248900.
- L-Cysteine + O-phospho-L-homoserine -> phosphate + L-cystathionine in the plastid. CYSPH-RXN, encoded by GLYMA.05G113800 or GLYMA.09G235400 or GLYMA.18G261600.
- ATP + Glycine + 5-phospho-beta;-D-ribosylamine -> H+ + phosphate + ADP + N1-(5-phospho-beta;-D-ribosyl)glycinamide in the plastid. GLYRIBONUCSYN-RXN, encoded by GLYMA.10G156900.
- 10-FORMYL-THF_p + N1-(5-phospho-beta;-D-ribosyl)glycinamide -> H+ + Tetrahydrofolate + N2-formyl-N1-(5-phospho-beta;-D-ribosyl)glycinamide in the plastid. GART-RXN, encoded by GLYMA.16G037200 or GLYMA.19G115900.
- NAD + H2O + salicylaldehyde -> 2 H+ + NADH + salicylate in the cytosol. 1.2.1.65-RXN, no gene assigned.
- salicylate + UDP-alpha;-D-glucose -> H+ + UDP + salicylate 2-O-beta;-D-glucoside in the cytosol. RXN-11658, encoded by GLYMA.13G061400 or GLYMA.08G125600 or GLYMA.07G254900 or GLYMA.02G105100 or GLYMA.02G104900 or GLYMA.02G104700 or GLYMA.02G105300 or GLYMA.11G000500 or GLYMA.02G104800 or GLYMA.02G310200.
- salicylate + UDP-alpha;-D-glucose -> UDP + salicylate beta;-D-glucose ester in the cytosol. RXN-11659, encoded by GLYMA.13G061400 or GLYMA.08G125600 or GLYMA.07G254900 or GLYMA.02G105100 or GLYMA.02G104900 or GLYMA.02G104700 or GLYMA.02G105300 or GLYMA.11G000500 or GLYMA.02G104800 or GLYMA.02G310200.
- salicylate + S-adenosyl-L-methionine -> S-adenosyl-L-homocysteine + 1-O-methylsalicylate in the cytosol. RXN-6723, encoded by GLYMA.16G134500 or GLYMA.16G134000 or GLYMA.16G134400 or GLYMA.09G254100 or GLYMA.02G053900 or GLYMA.02G054200 or GLYMA.16G134600 or GLYMA.18G238800 or GLYMA.16G134700 or GLYMA.01G171600 or GLYMA.16G134100 or GLYMA.06G010700.
- H2O + S-adenosyl-L-homocysteine -> adenosine + HOMO-CYS_c in the cytosol. ADENOSYLHOMOCYSTEINASE-RXN, encoded by GLYMA.05G152000 or GLYMA.11G254700 or GLYMA.20G047200 or GLYMA.08G108800.
- H+ + H2O + adenosine -> ammonium + inosine in the cytosol. ADENODEAMIN-RXN, encoded by GLYMA.15G106200 or GLYMA.13G206500 or GLYMA.17G015300 or GLYMA.07G258900.
- phosphate + inosine -> alpha;-D-ribose-1-phosphate + hypoxanthine in the cytosol. inosine phosphorylase, no gene assigned.
- NAD + H2O + hypoxanthine -> H+ + NADH + xanthine in the cytosol. RXN-7682, encoded by GLYMA.15G034000 or GLYMA.13G340300.
- NAD + H2O + xanthine -> H+ + NADH + Urate in the cytosol. RXN0-901, encoded by GLYMA.15G034000 or GLYMA.13G340300 or GLYMA.09G097400.
- H+ + NADH + oxygen + Urate -> NAD + H2O + 5-hydroxyisourate in the cytosol. RXN-11186, encoded by GLYMA.20G105500.
- H2O + inosine -> D-ribofuranose + hypoxanthine in the cytosol. INOSINE-NUCLEOSIDASE-RXN, encoded by GLYMA.20G000200 or GLYMA.03G193800 or GLYMA.19G193700 or GLYMA.09G285900 or GLYMA.09G138800 or GLYMA.04G126900 or GLYMA.17G021400 or GLYMA.13G213000 or GLYMA.07G253000 or GLYMA.13G212900.
- aldehydo-D-ribose <-> D-ribofuranose in the cytosol. RXN-14882, no gene assigned.
- ATP + adenosine -> H+ + ADP + AMP in the cytosol. ADENOSINE-KINASE-RXN, encoded by GLYMA.08G280800 or GLYMA.U029400 or GLYMA.10G058000 or GLYMA.03G181900 or GLYMA.19G182400 or GLYMA.13G144800.
- H2O + adenosine -> D-ribofuranose + adenine in the cytosol. ADENOSINE-NUCLEOSIDASE-RXN, encoded by GLYMA.03G193800 or GLYMA.19G193700 or GLYMA.09G138800 or GLYMA.04G126900 or GLYMA.17G021400 or GLYMA.13G213000 or GLYMA.07G253000 or GLYMA.13G212900.
- adenine + 5-phospho-alpha;-D-ribose 1-diphosphate -> diphosphate + AMP in the cytosol. ADENPRIBOSYLTRAN-RXN, encoded by GLYMA.06G045500 or GLYMA.05G056500 or GLYMA.04G045000 or GLYMA.11G031200 or GLYMA.17G212100 or GLYMA.17G138800 or GLYMA.06G067200 or GLYMA.14G115700 or GLYMA.14G108000 or GLYMA.01G210800 or GLYMA.04G065800 or GLYMA.14G109700 or GLYMA.09G127800 or GLYMA.14G135200.
- phosphate + adenosine -> adenine + alpha;-D-ribose-1-phosphate in the cytosol. adenosine phosphorylase, no gene assigned.
- HOMO-CYS_c + N5-methyl--tetrahydropteroyl tri-L-glutamate -> L-Methionine + tetrahydropteroyl tri-L-glutamate in the cytosol. HOMOCYSMET-RXN, encoded by GLYMA.19G114500 or GLYMA.17G188100 or GLYMA.17G183900 or GLYMA.20G055900 or GLYMA.17G184900 or GLYMA.16G038300 or GLYMA.13G028400 or GLYMA.17G188000 or GLYMA.04G149000 or GLYMA.17G178900 or GLYMA.05G090100.
- H+ + ATP + L-Methionine + MET-tRNAs_c -> diphosphate + AMP + L-methionyl-tRNAmet in the cytosol. METHIONINE--TRNA-LIGASE-RXN, encoded by GLYMA.06G142400 or GLYMA.04G222900 or GLYMA.12G018400 or GLYMA.20G099600 or GLYMA.13G000200 or GLYMA.10G289600 or GLYMA.12G018300.
- L-methionyl-tRNAmet + Protein-polymerisation-cost_c + Protein-processing-cost_c + Protein-tranlocation-cost_c -> MET-tRNAs_c in the cytosol. pMET_biomass, no gene assigned.
- H2O + L-Methionine -> 2-oxobutanoate + ammonium + methanethiol in the cytosol. METHIONINE-GAMMA-LYASE-RXN, encoded by GLYMA.10G172700 or GLYMA.02G087900 or GLYMA.13G001200 or GLYMA.12G147900 or GLYMA.06G253600.
- S-adenosyl-L-methionine + L-Methionine -> S-adenosyl-L-homocysteine + S-methyl-L-methionine in the cytosol. METHIONINE-S-METHYLTRANSFERASE-RXN, encoded by GLYMA.12G000300 or GLYMA.08G035500 or GLYMA.16G000200 or GLYMA.12G163700.
- H2O + S-adenosyl-L-homocysteine -> adenine + S-ribosyl-L-homocysteine in the cytosol. ADENOSYLHOMOCYSTEINE-NUCLEOSIDASE-RXN, encoded by GLYMA.06G084200 or GLYMA.07G083700 or GLYMA.07G083900 or GLYMA.04G082600.
- H2O + S-adenosyl-L-homocysteine -> ammonium + S-Inosyl-L-homocysteine in the cytosol. S-ADENOSYLHOMOCYSTEINE-DEAMINASE-RXN, encoded by GLYMA.20G249400.
- HOMO-CYS_c + S-methyl-L-methionine -> H+ + 2 L-Methionine in the cytosol. MMUM-RXN, encoded by GLYMA.20G148900 or GLYMA.08G261200 or GLYMA.19G158800.
- indole-3-acetate + ATP + L-Methionine -> H+ + diphosphate + AMP + indole-3-acetyl-methionine in the cytosol. RXN-10431, encoded by GLYMA.02G154600 or GLYMA.17G165500 or GLYMA.10G019700 or GLYMA.05G101300 or GLYMA.17G165300 or GLYMA.02G125600 or GLYMA.11G051600 or GLYMA.01G190600 or GLYMA.12G103500 or GLYMA.06G301000 or GLYMA.06G260800 or GLYMA.13G304000 or GLYMA.12G197800 or GLYMA.12G141000 or GLYMA.13G284600 or GLYMA.12G216700.
- L-Methionine -> H+ + methanethiol + (2Z)-2-aminobut-2-enoate in the cytosol. RXN-14301, encoded by GLYMA.10G172700 or GLYMA.02G087900 or GLYMA.13G001200 or GLYMA.12G147900 or GLYMA.06G253600.
- (2Z)-2-aminobut-2-enoate -> 2-iminobutanoate in the cytosol. RXN-15121, no gene assigned.
- H+ + H2O + 2-iminobutanoate -> 2-oxobutanoate + ammonium in the cytosol. RXN-15123, no gene assigned.
- L-Methionine + indole-3-pyruvate -> CPD-479_c + L-Tryptophan in the cytosol. RXN-14685, encoded by GLYMA.15G012300 or GLYMA.13G361500.
- L-Methionine + 2-oxoglutaramate <-> L-glutamine + CPD-479_c in the cytosol. RXN-15650, encoded by GLYMA.06G110900 or GLYMA.04G251800 or GLYMA.02G014800 or GLYMA.06G111000 or GLYMA.10G015400.
- H2O + ATP + L-aspartyl-tRNAasn + L-glutamine -> H+ + L-glutamate + phosphate + ADP + L-asparaginyl-tRNAasn in the cytosol. 6.3.5.6-RXN, encoded by GLYMA.05G199000 or GLYMA.08G106000 or GLYMA.05G149500 or GLYMA.08G006300 or GLYMA.20G042500 or GLYMA.10G214200 or GLYMA.20G177400 or GLYMA.08G106200 or GLYMA.05G240000 or GLYMA.08G047100.
- H2O + L-asparaginyl-tRNAasn -> 2 H+ + L-Asparagine + ASN-tRNAs_c in the cytosol. L-asparaginyl-tRNAasn hydrolase, no gene assigned.
- H2O + L-Asparagine -> L-aspartate + ammonium in the cytosol. ASPARAGHYD-RXN, encoded by GLYMA.11G180900 or GLYMA.12G092300 or GLYMA.04G042100 or GLYMA.17G238200 or GLYMA.06G043000 or GLYMA.14G086300 or GLYMA.03G096900.
- ATP + L-aspartate + L-citrulline -> H+ + diphosphate + AMP + L-arginino-succinate in the cytosol. ARGSUCCINSYN-RXN, encoded by GLYMA.05G046900 or GLYMA.17G128600 or GLYMA.05G046700 or GLYMA.05G236000 or GLYMA.08G043400 or GLYMA.06G171600.
- L-arginino-succinate -> L-arginine + fumarate in the cytosol. ARGSUCCINLYA-RXN, encoded by GLYMA.04G094600 or GLYMA.06G096700.
- H+ + L-arginine -> CO2 + agmatine in the cytosol. ARGDECARBOX-RXN, encoded by GLYMA.04G007700 or GLYMA.06G007500 or GLYMA.12G049000.
- H2O + agmatine -> urea + putrescine in the cytosol. AGMATIN-RXN, no gene assigned.
- oxygen + H2O + putrescine -> hydrogen peroxide + ammonium + 4-aminobutanal in the cytosol. PUTRESCINE-OXIDASE-RXN, encoded by GLYMA.17G019300 or GLYMA.20G145200 or GLYMA.20G145300.
- NAD + H2O + 4-aminobutanal -> 2 H+ + NADH + 4-AMINO-BUTYRATE_c in the cytosol. AMINOBUTDEHYDROG-RXN, encoded by GLYMA.11G174600 or GLYMA.06G186300 or GLYMA.05G033500.
- 4-aminobutanal <-> H2O + 1-pyrroline in the cytosol. RXN-6423, no gene assigned.
- putrescine + S-adenosyl 3-(methylthio)propylamine -> H+ + spermidine + S-methyl-5'-thioadenosine in the cytosol. SPERMIDINESYN-RXN, encoded by GLYMA.17G085800 or GLYMA.17G207500 or GLYMA.08G288100 or GLYMA.17G225500 or GLYMA.05G034900 or GLYMA.06G184100 or GLYMA.18G137100 or GLYMA.04G180500 or GLYMA.02G033900 or GLYMA.17G091100 or GLYMA.05G036300 or GLYMA.17G092400 or GLYMA.06G126700 or GLYMA.01G031700 or GLYMA.04G237300 or GLYMA.14G099200.
- H2O + S-methyl-5'-thioadenosine -> S-methyl-5-thio-D-ribose + adenine in the cytosol. METHYLTHIOADENOSINE-NUCLEOSIDASE-RXN, encoded by GLYMA.06G084200 or GLYMA.07G083700 or GLYMA.07G083900 or GLYMA.04G082600 or GLYMA.04G006000 or GLYMA.04G005900 or GLYMA.06G005600 or GLYMA.06G005700.
- ATP + S-methyl-5-thio-D-ribose -> H+ + ADP + S-methyl-5-thio-alpha;-D-ribose 1-phosphate in the cytosol. 5-METHYLTHIORIBOSE-KINASE-RXN, encoded by GLYMA.10G261300 or GLYMA.20G129700 or GLYMA.01G244200.
- S-methyl-5-thio-alpha;-D-ribose 1-phosphate -> 5-methylthioribulose 1-phosphate in the cytosol. 5.3.1.23-RXN, encoded by GLYMA.15G178600 or GLYMA.09G070700.
- 5-methylthioribulose 1-phosphate -> H2O + 5-(methylthio)-2,3-dioxopentyl 1-phosphate in the cytosol. R145-RXN, encoded by GLYMA.13G276000 or GLYMA.06G240100 or GLYMA.12G225300 or GLYMA.12G153200 or GLYMA.02G024900.
- H2O + 5-(methylthio)-2,3-dioxopentyl 1-phosphate -> H+ + phosphate + 1,2-dihydroxy-5-(methylthio)pent-1-en-3-one in the cytosol. 3.1.3.77-RXN, encoded by GLYMA.12G153200 or GLYMA.06G240100 or GLYMA.12G225300 or GLYMA.13G276000.
- oxygen + 1,2-dihydroxy-5-(methylthio)pent-1-en-3-one -> H+ + Formate + carbon monoxide + 3-(methylthio)propanoate in the cytosol. R146-RXN, encoded by GLYMA.20G150200 or GLYMA.10G244100.
- oxygen + 1,2-dihydroxy-5-(methylthio)pent-1-en-3-one -> H+ + Formate + CPD-479_c in the cytosol. R147-RXN, encoded by GLYMA.20G150100 or GLYMA.07G116400 or GLYMA.10G244300 or GLYMA.20G150200 or GLYMA.10G244100.
- 5-(methylthio)-2,3-dioxopentyl 1-phosphate -> H+ + 2-hydroxy-5-(methylthio)-3-oxopent-1-enyl 1-phosphate in the cytosol. R82-RXN, encoded by GLYMA.12G153200 or GLYMA.06G240100 or GLYMA.12G225300 or GLYMA.13G276000.
- H2O + 2-hydroxy-5-(methylthio)-3-oxopent-1-enyl 1-phosphate -> phosphate + 1,2-dihydroxy-5-(methylthio)pent-1-en-3-one in the cytosol. R83-RXN, encoded by GLYMA.12G153200 or GLYMA.06G240100 or GLYMA.12G225300 or GLYMA.13G276000.
- H+ + H2O + S-methyl-5'-thioadenosine -> ammonium + S-methyl-5'-thioinosine in the cytosol. RXN-10035, encoded by GLYMA.20G249400.
- oxygen + H2O + spermidine -> hydrogen peroxide + 4-aminobutanal + propane-1,3-diamine in the cytosol. RXN-10747, no gene assigned.
- oxygen + H2O + propane-1,3-diamine -> hydrogen peroxide + 3-aminopropanal + ammonium in the cytosol. RXN-6381, no gene assigned.
- NADP+ + H2O + 3-aminopropanal -> 2 H+ + NADPH + beta;-alanine in the cytosol. RXN-6382, no gene assigned.
- beta;-alanine + ATP + L-GAMMA-GLUTAMYLCYSTEINE_c -> H+ + phosphate + ADP + homoglutathione in the cytosol. HOMOGLUTATHIONE-SYNTHASE-RXN, encoded by GLYMA.03G240600.
- GSH + homoglutathione -> Glycine + gamma;-Glu-Cys-gamma;-Glu-Cys-beta;-Ala in the cytosol. RXN-12529, encoded by GLYMA.03G165000 or GLYMA.19G166400 or G-14597 [G_14597].
- ATP + Glycine + L-GAMMA-GLUTAMYLCYSTEINE_c -> H+ + GSH + phosphate + ADP in the cytosol. GLUTATHIONE-SYN-RXN, encoded by GLYMA.19G237900 or GLYMA.19G237800 or GLYMA.19G237700 or GLYMA.03G240600.
- NAD + formaldehyde + GSH -> H+ + NADH + S-formylglutathione in the cytosol. Formaldehyde dehydrogenase (glutathione), encoded by GLYMA.10G041000 or GLYMA.03G168700 or GLYMA.19G170100.
- H2O + S-formylglutathione -> H+ + Formate + GSH in the cytosol. S-FORMYLGLUTATHIONE-HYDROLASE-RXN, encoded by GLYMA.10G106900 or GLYMA.02G186700.
- 2 GSH + L-dehydro-ascorbate -> H+ + glutathione disulfide + L-ascorbate in the cytosol. 1.8.5.1-RXN, encoded by GLYMA.18G040100 or GLYMA.11G216400 or GLYMA.20G240300 or GLYMA.14G096700 or GLYMA.09G280900 or GLYMA.06G052600 or GLYMA.15G010700 or GLYMA.04G051900 or GLYMA.02G263800 or GLYMA.08G209900 or GLYMA.17G227700 or GLYMA.14G057300 or GLYMA.13G363100 or GLYMA.07G032600 or GLYMA.03G056300 or GLYMA.10G291100.
- H+ + oxygen + L-ascorbate + 1-aminocyclopropane-1-carboxylate -> CO2 + 2 H2O + L-dehydro-ascorbate + ethylene + hydrogen cyanide in the cytosol. ETHYL-RXN, encoded by GLYMA.11G035300 or GLYMA.09G107100 or GLYMA.11G035700 or GLYMA.17G144300 or GLYMA.05G112800 or GLYMA.08G029200 or GLYMA.14G049200 or GLYMA.05G062400 or GLYMA.04G170500 or GLYMA.02G268200 or GLYMA.06G117200 or GLYMA.17G009800 or GLYMA.16G077900 or GLYMA.07G129000 or GLYMA.14G049500 or GLYMA.04G245900 or GLYMA.14G048900 or GLYMA.08G050400 or GLYMA.15G112700 or GLYMA.02G268400 or GLYMA.09G008400 or GLYMA.02G268000 or GLYMA.14G049000 or GLYMA.02G268500 or GLYMA.07G264200 or GLYMA.01G008400 or GLYMA.17G169100 or GLYMA.05G222400.
- L-cysteine + hydrogen cyanide -> H+ + 3-cyano-L-alanine + hydrogen sulfide in the cytosol. L-3-CYANOALANINE-SYNTHASE-RXN, no gene assigned.
- H+ + H2O + 3-cyano-L-alanine -> L-Asparagine in the cytosol. 3-CYANOALANINE-HYDRATASE-RXN, encoded by GLYMA.11G180900 or GLYMA.12G092300.
- H+ + ATP + L-Asparagine + ASN-tRNAs_c -> diphosphate + AMP + L-asparaginyl-tRNAasn in the cytosol. ASPARAGINE__TRNA_LIGASE_RXN_c, encoded by GLYMA.09G110400 or GLYMA.05G224000 or GLYMA.17G142000 or GLYMA.08G031100 or GLYMA.16G083800 or GLYMA.05G059500 or GLYMA.03G089300.
- L-asparaginyl-tRNAasn + Protein-polymerisation-cost_c + Protein-processing-cost_c + Protein-tranlocation-cost_c -> ASN-tRNAs_c in the cytosol. pASN_biomass, no gene assigned.
- H+ + 2 H2O + 3-cyano-L-alanine -> L-aspartate + ammonium in the cytosol. 3.5.5.4-RXN, encoded by GLYMA.11G180900 or GLYMA.12G092300.
- ATP + L-aspartate + ammonium -> H+ + diphosphate + L-Asparagine + AMP in the cytosol. ASNSYNA-RXN, encoded by GLYMA.20G025400 or GLYMA.09G131000 or GLYMA.11G171400 or GLYMA.11G240200 or GLYMA.18G017200 or GLYMA.11G170300 or GLYMA.18G061100 or GLYMA.14G195000 or GLYMA.02G228100.
- H2O + ATP + L-aspartate + L-glutamine -> H+ + L-glutamate + diphosphate + L-Asparagine + AMP in the cytosol. ASNSYNB-RXN, encoded by GLYMA.20G025400 or GLYMA.09G131000 or GLYMA.11G171400 or GLYMA.11G240200 or GLYMA.18G017200 or GLYMA.11G170300 or GLYMA.18G061100 or GLYMA.14G195000 or GLYMA.02G228100.
- 2-oxoglutarate + (S)-3-amino-2-methylpropanoate <-> L-glutamate + (S)-methylmalonate-semialdehyde in the cytosol. 2.6.1.22-RXN, no gene assigned.
- (R)-methylmalonate-semialdehyde <-> (S)-methylmalonate-semialdehyde in the cytosol. RXN-14056, no gene assigned.
- 2-oxoglutarate + L-dopa <-> L-glutamate + 3,4-dihydroxyphenylpyruvate in the cytosol. 2.6.1.49-RXN, no gene assigned.
- H+ + NADPH + 3,4-dihydroxyphenylpyruvate -> NADP+ + (R)-3- (3,4-dihydroxyphenyl)lactate in the cytosol. RXN-7632, encoded by GLYMA.07G019900 or GLYMA.15G016100.
- caffeoyl-CoA + (R)-3- (3,4-dihydroxyphenyl)lactate -> coenzyme A + rosmarinate in the cytosol. RXN-7633, encoded by GLYMA.17G206400.
- 2-oxoglutarate + nicotianamine <-> 3''-deamino-3''-oxonicotianamine + L-glutamate in the cytosol. 2.6.1.80-RXN, encoded by GLYMA.13G295000 or GLYMA.12G205900 or GLYMA.13G294900.
- H+ + NADPH + 3''-deamino-3''-oxonicotianamine -> NADP+ + 2'-deoxymugineate in the cytosol. 1.1.1.285-RXN, encoded by GLYMA.09G169800.
- H+ + NADH + 3''-deamino-3''-oxonicotianamine -> NAD + 2'-deoxymugineate in the cytosol. 1.1.1.285-RXN, encoded by GLYMA.09G169800.
- 2-oxoglutarate + L-ALPHA-ALANINE_c <-> pyruvate + L-glutamate in the cytosol. GPT, encoded by GLYMA.02G038100 or GLYMA.01G026700 or GLYMA.16G013900 or GLYMA.07G045900 or GLYMA.01G027400 or GLYMA.02G037600.
- 2-oxoglutarate + L-aspartate <-> L-glutamate + Oxaloacetate in the cytosol. ASPAMINOTRANS-RXN, encoded by GLYMA.08G138800 or GLYMA.11G238300 or GLYMA.11G238200 or GLYMA.05G181000 or GLYMA.18G019100 or GLYMA.18G177700 or GLYMA.06G082400 or GLYMA.03G037700 or GLYMA.17G216000 or GLYMA.04G080700 or GLYMA.14G111800 or GLYMA.01G131100 or GLYMA.06G275700 or GLYMA.16G203600 or GLYMA.09G152700 or GLYMA.12G129700.